Biosynthesis of secondary metabolites - Acinetobacter piscicola (part 2 of 2)
KEGG pathway apis01110
Organism: Acinetobacter piscicola (Prokaryotes > Bacteria > other Gammaproteobacteria > Acinetobacter)
Projected from a reference pathway through KEGG orthologs, so not all of it need apply to this organism.
Only part of this genome's gene assignments is listed here.

Further reactions:
- (2S,4S)-4-Hydroxy-2,3,4,5-tetrahydrodipicolinate <=> 2,3,4,5-Tetrahydrodipicolinate. 2,3,4,5-Tetrahydrodipicolinate + NAD+ + H2O <=> (2S,4S)-4-Hydroxy-2,3,4,5-tetrahydrodipicolinate + NADH + H+ (R04198, EC 1.17.1.8). Catalysed by 4-hydroxy-tetrahydrodipicolinate reductase: dapB (ACDW34_00200).
- (2S,4S)-4-Hydroxy-2,3,4,5-tetrahydrodipicolinate <=> 2,3,4,5-Tetrahydrodipicolinate. 2,3,4,5-Tetrahydrodipicolinate + NADP+ + H2O <=> (2S,4S)-4-Hydroxy-2,3,4,5-tetrahydrodipicolinate + NADPH + H+ (R04199, EC 1.17.1.8). Catalysed by 4-hydroxy-tetrahydrodipicolinate reductase: dapB.
- LL-2,6-Diaminoheptanedioate <=> meso-2,6-Diaminoheptanedioate (R02735, EC 5.1.1.7). Catalysed by diaminopimelate epimerase: dapF (ACDW34_05280).
- 2-Dehydro-3-deoxy-D-arabino-heptonate 7-phosphate <=> 3-Dehydroquinate. 2-Dehydro-3-deoxy-D-arabino-heptonate 7-phosphate <=> 3-Dehydroquinate + Orthophosphate (R03083, EC 4.2.3.4). Catalysed by 3-dehydroquinate synthase: aroB (ACDW34_01430).
- 3-Dehydroquinate <=> 3-Dehydroshikimate. 3-Dehydroquinate <=> 3-Dehydroshikimate + H2O (R03084, EC 4.2.1.10). Catalysed by 3-dehydroquinate dehydratase II: aroQ (ACDW34_10150).
- Shikimate <=> Shikimate 3-phosphate. ATP + Shikimate <=> ADP + Shikimate 3-phosphate (R02412, EC 2.7.1.71). Catalysed by shikimate kinase: aroK (ACDW34_01425).
- Acetyl-CoA + Oxaloacetate <=> Citrate. Citrate + CoA <=> Acetyl-CoA + H2O + Oxaloacetate (R00351, EC 2.3.3.1, 2.3.3.5). Catalysed by citrate synthase: gltA (ACDW34_13600); 2-methylcitrate synthase: prpC (ACDW34_10755), prpC (ACDW34_13860).
- dTDP-glucose <=> dTDP-4-oxo-6-deoxy-D-glucose. dTDP-glucose <=> dTDP-4-oxo-6-deoxy-D-glucose + H2O (R06513, EC 4.2.1.46). Catalysed by dTDP-glucose 4,6-dehydratase: rfbB (ACDW34_00450).
- L-Arogenate <=> L-Phenylalanine. L-Arogenate <=> L-Phenylalanine + H2O + CO2 (R00691, EC 4.2.1.51). Catalysed by chorismate mutase / prephenate dehydratase: pheA.
- L-Glutamate + L-Cysteine => gamma-L-Glutamyl-L-cysteine. ATP + L-Glutamate + L-Cysteine <=> ADP + Orthophosphate + gamma-L-Glutamyl-L-cysteine (R00894, EC 6.3.2.2). Catalysed by glutamate---cysteine ligase: gshA (ACDW34_00950).
- trans,trans-Farnesyl diphosphate <=> di-trans,poly-cis-Undecaprenyl diphosphate. trans,trans-Farnesyl diphosphate + 8 Isopentenyl diphosphate <=> di-trans,poly-cis-Undecaprenyl diphosphate + 8 Diphosphate (R06447, EC 2.5.1.31). Catalysed by undecaprenyl diphosphate synthase: uppS (ACDW34_07390).
- trans,trans-Farnesyl diphosphate <=> all-trans-Octaprenyl diphosphate. trans,trans-Farnesyl diphosphate + 5 Isopentenyl diphosphate <=> all-trans-Octaprenyl diphosphate + 5 Diphosphate (R09248, EC 2.5.1.90). Catalysed by octaprenyl-diphosphate synthase: sdsA (ACDW34_05190).
- Acetyl-CoA <=> Malonyl-CoA. ATP + Acetyl-CoA + HCO3- <=> ADP + Orthophosphate + Malonyl-CoA (R00742, EC 6.4.1.2). Catalysed by acetyl-CoA carboxylase, biotin carboxylase subunit: accC (ACDW34_10160); acetyl-CoA carboxylase carboxyl transferase subunit beta: accD (ACDW34_14265); acetyl-CoA carboxylase biotin carboxyl carrier protein: accB (ACDW34_10155).
- Acetate <=> Acetyl-CoA. ATP + Acetate + CoA <=> AMP + Diphosphate + Acetyl-CoA (R00235, EC 6.2.1.1). Catalysed by acetyl-CoA synthetase: ACDW34_09955.
- Propanoyl-CoA + Acetyl-CoA <=> 2-Methylacetoacetyl-CoA. Propanoyl-CoA + Acetyl-CoA <=> CoA + 2-Methylacetoacetyl-CoA (R00927, EC 2.3.1.16). Catalysed by acetyl-CoA acyltransferase: fadA.
- Pyruvate <=> Acetyl-CoA. Pyruvate + CoA + NAD+ <=> Acetyl-CoA + CO2 + NADH + H+ (R00209, EC 1.2.1.104). Catalysed by pyruvate dehydrogenase E1 component: aceE (ACDW34_17020).
- Sinapyl alcohol <=> Syringyl lignin (R03919, EC 1.11.1.21). Catalysed by catalase-peroxidase: katG (ACDW34_15675).
- L-Tyrosine <=> 3-(4-Hydroxyphenyl)pyruvate. L-Tyrosine + 2-Oxoglutarate <=> 3-(4-Hydroxyphenyl)pyruvate + L-Glutamate (R00734, EC 2.6.1.9). Catalysed by histidinol-phosphate aminotransferase: hisC.
- Coniferyl alcohol <=> Guaiacyl lignin (R02596, EC 1.11.1.21). Catalysed by catalase-peroxidase: katG.
- 4-Coumaryl alcohol <=> p-Hydroxyphenyl lignin (R04007, EC 1.11.1.21). Catalysed by catalase-peroxidase: katG.
- 2-Oxoglutarate <=> Succinyl-CoA. 2-Oxoglutarate + CoA + NAD+ <=> Succinyl-CoA + CO2 + NADH + H+ (R08549, EC 1.2.1.105). Catalysed by 2-oxoglutarate dehydrogenase E2 component (dihydrolipoamide succinyltransferase): odhB (ACDW34_13570).
- L-Glutamate <=> 2-Oxoglutarate. 2 L-Glutamate + NADP+ <=> L-Glutamine + 2-Oxoglutarate + NADPH + H+ (R00114, EC 1.4.1.13). Catalysed by glutamate synthase (NADPH) large chain: gltB (ACDW34_01440).
- L-Glutamate <=> L-Glutamyl 5-phosphate. ATP + L-Glutamate <=> ADP + L-Glutamyl 5-phosphate (R00239, EC 2.7.2.11). Catalysed by glutamate 5-kinase: proB (ACDW34_11670).
- L-Glutamate <=> N-Acetyl-L-glutamate. Acetyl-CoA + L-Glutamate <=> CoA + N-Acetyl-L-glutamate (R00259, EC 2.3.1.1). Catalysed by amino-acid N-acetyltransferase: argA (ACDW34_17490).
- N-Acetyl-L-glutamate <=> N-Acetyl-L-glutamate 5-phosphate. ATP + N-Acetyl-L-glutamate <=> ADP + N-Acetyl-L-glutamate 5-phosphate (R02649, EC 2.7.2.8). Catalysed by acetylglutamate kinase: argB (ACDW34_03815).
- Uroporphyrinogen I <=> Coproporphyrinogen I. Uroporphyrinogen I <=> Coproporphyrinogen I + 4 CO2 (R04972, EC 4.1.1.37). Catalysed by uroporphyrinogen decarboxylase: hemE.
- Heme <=> Heme O. Heme + H2O + trans,trans-Farnesyl diphosphate <=> Heme O + Diphosphate (R07411, EC 2.5.1.141). Catalysed by heme o synthase: cyoE (ACDW34_11820).
- 3-Phospho-D-glycerate <=> 3-Phospho-D-glyceroyl phosphate. ATP + 3-Phospho-D-glycerate <=> ADP + 3-Phospho-D-glyceroyl phosphate (R01512, EC 2.7.2.3). Catalysed by phosphoglycerate kinase: ACDW34_07870.
- L-Serine <=> Pyruvate. L-Serine <=> Pyruvate + Ammonia (R00220, EC 4.3.1.19). Catalysed by threonine dehydratase: ilvA (ACDW34_10795).
- L-Serine <=> O-Phospho-L-serine. O-Phospho-L-serine + H2O <=> L-Serine + Orthophosphate (R00582, EC 3.1.3.3). Catalysed by phosphoserine phosphatase: serB (ACDW34_00810); phosphoserine / homoserine phosphotransferase: thrH.
- O-Phospho-L-serine <=> 3-Phosphonooxypyruvate. O-Phospho-L-serine + 2-Oxoglutarate <=> 3-Phosphonooxypyruvate + L-Glutamate (R04173, EC 2.6.1.52). Catalysed by phosphoserine aminotransferase: serC (ACDW34_12115).
- 2-Phospho-D-glycerate <=> 3-Phospho-D-glycerate (R01518, EC 5.4.2.12). Catalysed by 2,3-bisphosphoglycerate-independent phosphoglycerate mutase: gpmI (ACDW34_01805).
- Ammonia <=> L-Glutamine. L-Glutamine + H2O <=> L-Glutamate + Ammonia (R00256, EC 6.3.5.5). Catalysed by carbamoyl-phosphate synthase large subunit: carB; carbamoyl-phosphate synthase small subunit: carA.
- L-Proline <=> (S)-1-Pyrroline-5-carboxylate. L-Proline + NAD+ <=> (S)-1-Pyrroline-5-carboxylate + NADH + H+ (R01248, EC 1.5.1.2). Catalysed by pyrroline-5-carboxylate reductase: proC (ACDW34_14615).
- L-Proline <=> (S)-1-Pyrroline-5-carboxylate. L-Proline + NADP+ <=> (S)-1-Pyrroline-5-carboxylate + NADPH + H+ (R01251, EC 1.5.1.2). Catalysed by pyrroline-5-carboxylate reductase: proC.
- L-Proline <=> (S)-1-Pyrroline-5-carboxylate. L-Proline + Quinone <=> (S)-1-Pyrroline-5-carboxylate + Hydroquinone (R01253, EC 1.5.5.2). Catalysed by RHH-type transcriptional regulator, proline utilization regulon repressor / proline dehydrogenase / delta 1-pyrroline-5-carboxylate dehydrogenase: putA (ACDW34_08600).
- ATP + Glycerol <=> ADP + sn-Glycerol 3-phosphate (R00847, EC 2.7.1.30). Catalysed by glycerol kinase: glpK (ACDW34_13800).
- Phosphatidylserine <=> Phosphatidylethanolamine. Phosphatidylserine <=> Phosphatidylethanolamine + CO2 (R02055, EC 4.1.1.65). Catalysed by phosphatidylserine decarboxylase: asd (ACDW34_00860).
- ADP <=> ATP. ATP + NDP <=> ADP + Nucleoside triphosphate (R00331, EC 2.7.4.6). Catalysed by nucleoside-diphosphate kinase: ndk (ACDW34_03160).
- N-Acetyl-L-glutamate 5-semialdehyde <=> N-Acetyl-L-glutamate 5-phosphate. N-Acetyl-L-glutamate 5-semialdehyde + Orthophosphate + NADP+ <=> N-Acetyl-L-glutamate 5-phosphate + NADPH + H+ (R03443, EC 1.2.1.38). Catalysed by N-acetyl-gamma-glutamyl-phosphate reductase: argC (ACDW34_08955).
- sn-Glycerol 3-phosphate <=> Glycerone phosphate. sn-Glycerol 3-phosphate + FAD <=> Glycerone phosphate + FADH2 (R00848, EC 1.1.5.3). Catalysed by glycerol-3-phosphate dehydrogenase: glpD (ACDW34_13255).
- sn-Glycerol 3-phosphate <=> 1-Acyl-sn-glycerol 3-phosphate. sn-Glycerol 3-phosphate + Acyl-CoA <=> 1-Acyl-sn-glycerol 3-phosphate + CoA (R00851, EC 2.3.1.15). Catalysed by glycerol-3-phosphate O-acyltransferase: plsB (ACDW34_02470), plsB (ACDW34_08110).
- 2-Polyprenyl-6-methoxyphenol <=> 2-Polyprenyl-6-methoxy-1,4-benzoquinone. 2-Polyprenyl-6-methoxyphenol + Oxygen <=> 2-Polyprenyl-6-methoxy-1,4-benzoquinone + H2O (R08773, EC 1.14.13.-). Catalysed by 2-octaprenyl-6-methoxyphenol hydroxylase: ubiH.
- D-Fructose 1,6-bisphosphate <=> Glycerone phosphate + D-Glyceraldehyde 3-phosphate (R01068, EC 4.1.2.13). Catalysed by fructose-bisphosphate aldolase, class II: fba (ACDW34_07880).
- D-Glyceraldehyde 3-phosphate <=> Glycerone phosphate (R01015, EC 5.3.1.1). Catalysed by triosephosphate isomerase (TIM): tpiA (ACDW34_16340).
- D-Glyceraldehyde 3-phosphate + D-Fructose 6-phosphate <=> D-Erythrose 4-phosphate + D-Xylulose 5-phosphate. D-Fructose 6-phosphate + D-Glyceraldehyde 3-phosphate <=> D-Erythrose 4-phosphate + D-Xylulose 5-phosphate (R01067, EC 2.2.1.1). Catalysed by transketolase: tkt (ACDW34_08980).
- D-Glyceraldehyde 3-phosphate + Sedoheptulose 7-phosphate <=> D-Xylulose 5-phosphate + D-Ribose 5-phosphate. Sedoheptulose 7-phosphate + D-Glyceraldehyde 3-phosphate <=> D-Ribose 5-phosphate + D-Xylulose 5-phosphate (R01641, EC 2.2.1.1). Catalysed by transketolase: tkt.
- D-Ribose 5-phosphate <=> 5-Phospho-alpha-D-ribose 1-diphosphate. ATP + D-Ribose 5-phosphate <=> AMP + 5-Phospho-alpha-D-ribose 1-diphosphate (R01049, EC 2.7.6.1). Catalysed by ribose-phosphate pyrophosphokinase: ACDW34_03910.
- D-Ribose 5-phosphate <=> D-Ribulose 5-phosphate (R01056, EC 5.3.1.6). Catalysed by ribose 5-phosphate isomerase A: rpiA (ACDW34_10790).
- D-Glyceraldehyde 3-phosphate + Sedoheptulose 7-phosphate <=> D-Erythrose 4-phosphate + D-Fructose 6-phosphate. Sedoheptulose 7-phosphate + D-Glyceraldehyde 3-phosphate <=> D-Erythrose 4-phosphate + D-Fructose 6-phosphate (R08575, EC 2.2.1.2). Catalysed by transaldolase: tal (ACDW34_07340).
- 2-Oxoadipate <=> Glutaryl-CoA. 2-Oxoadipate + CoA + NAD+ <=> Glutaryl-CoA + CO2 + NADH + H+ (R01933, EC 1.2.1.-). Catalysed by 2-oxoglutarate dehydrogenase E2 component (dihydrolipoamide succinyltransferase): odhB.
- Indole <=> L-Tryptophan. L-Serine + Indole <=> L-Tryptophan + H2O (R00674, EC 4.2.1.20). Catalysed by tryptophan synthase alpha chain: trpA.
- meso-2,6-Diaminoheptanedioate <=> L-2-Amino-6-oxoheptanedioate. meso-2,6-Diaminoheptanedioate + NADP+ + H2O <=> L-2-Amino-6-oxoheptanedioate + Ammonia + NADPH + H+ (R02755, EC 1.4.1.16). Catalysed by diaminopimelate dehydrogenase: ACDW34_03565.
- (S)-Malate <=> Fumarate. (S)-Malate <=> Fumarate + H2O (R01082, EC 4.2.1.2). Catalysed by fumarate hydratase, class II: fumC (ACDW34_09625).
- alpha-D-Glucose 6-phosphate <=> beta-D-Glucose 6-phosphate (R02739, EC 5.3.1.9). Catalysed by glucose-6-phosphate isomerase: pgi (ACDW34_00525).
- alpha-D-Glucose 6-phosphate <=> beta-D-Fructose 6-phosphate (R02740, EC 5.3.1.9). Catalysed by glucose-6-phosphate isomerase: pgi.
- alpha-D-Glucose 6-phosphate <=> D-Fructose 6-phosphate (R13199, EC 5.3.1.9). Catalysed by glucose-6-phosphate isomerase: pgi.
- D-Glucose 6-phosphate <=> D-Fructose 6-phosphate (R00771, EC 5.3.1.9). Catalysed by glucose-6-phosphate isomerase: pgi.
- Succinate <=> Succinyl-CoA. ATP + Succinate + CoA <=> ADP + Orthophosphate + Succinyl-CoA (R00405, EC 6.2.1.5). Catalysed by succinyl-CoA synthetase alpha subunit: sucD (ACDW34_13555); succinyl-CoA synthetase beta subunit: sucC (ACDW34_13560).
- Succinate <=> Fumarate. Quinone + Succinate <=> Hydroquinone + Fumarate (R02164, EC 1.3.5.1). Catalysed by succinate dehydrogenase flavoprotein subunit: sdhA (ACDW34_13585); succinate dehydrogenase membrane anchor subunit: sdhD (ACDW34_13590).
- L-Threonine <=> 2-Oxobutanoate. L-Threonine <=> 2-Oxobutanoate + Ammonia (R00996, EC 4.3.1.19). Catalysed by threonine dehydratase: ilvA.
- Aminofructose 6-phosphate <=> Iminoerythrose 4-phosphate. Aminofructose 6-phosphate + D-Ribose 5-phosphate <=> Iminoerythrose 4-phosphate + Sedoheptulose 7-phosphate (R06590, EC 2.2.1.1). Catalysed by transketolase: tkt.
- IMP <=> 1-(5'-Phosphoribosyl)-5-formamido-4-imidazolecarboxamide. IMP + H2O <=> 1-(5'-Phosphoribosyl)-5-formamido-4-imidazolecarboxamide (R01127, EC 3.5.4.10). Catalysed by phosphoribosylaminoimidazolecarboxamide formyltransferase / IMP cyclohydrolase: purH (ACDW34_05755).
- Xanthosine 5'-phosphate <=> Xanthine. Xanthosine 5'-phosphate + Diphosphate <=> Xanthine + 5-Phospho-alpha-D-ribose 1-diphosphate (R02142, EC 2.4.2.8). Catalysed by hypoxanthine phosphoribosyltransferase: hpt (ACDW34_17760).
- Xanthosine 5'-phosphate <=> Xanthosine. Xanthosine 5'-phosphate + H2O <=> Xanthosine + Orthophosphate (R02719, EC 3.1.3.5). Catalysed by 5'/3'-nucleotidase: surE (ACDW34_12775).
- Sulfate <=> Adenylyl sulfate. ATP + Sulfate <=> Diphosphate + Adenylyl sulfate (R00529, EC 2.7.7.4). Catalysed by sulfate adenylyltransferase subunit 1: cysN (ACDW34_12835); sulfate adenylyltransferase subunit 2: cysD (ACDW34_12840).
- 5-Phosphoribosylamine <=> 5-Phospho-alpha-D-ribose 1-diphosphate. 5-Phosphoribosylamine + Diphosphate + L-Glutamate <=> L-Glutamine + 5-Phospho-alpha-D-ribose 1-diphosphate + H2O (R01072, EC 2.4.2.14). Catalysed by amidophosphoribosyltransferase: purF (ACDW34_06370).
- Butanoyl-CoA <=> Crotonoyl-CoA. Butanoyl-CoA + FAD <=> FADH2 + Crotonoyl-CoA (R01175, EC 1.3.8.1). Catalysed by butyryl-CoA dehydrogenase: ACDW34_09950.
- (S)-3-Hydroxybutanoyl-CoA <=> Acetoacetyl-CoA. (S)-3-Hydroxybutanoyl-CoA + NAD+ <=> Acetoacetyl-CoA + NADH + H+ (R01975, EC 1.1.1.35). Catalysed by 3-hydroxyacyl-CoA dehydrogenase / enoyl-CoA hydratase / 3-hydroxybutyryl-CoA epimerase / enoyl-CoA isomerase: fadB (ACDW34_01560).
- Long-chain aldehyde <=> Long-chain acyl-CoA. Long-chain aldehyde + CoA + NADP+ <=> Long-chain acyl-CoA + NADPH + H+ (R02620, EC 1.2.1.-). Catalysed by fatty acyl-CoA reductase: ACDW34_16555.
- (S)-3-Hydroxybutanoyl-CoA <=> Crotonoyl-CoA. (S)-3-Hydroxybutanoyl-CoA <=> Crotonoyl-CoA + H2O (R03026, EC 4.2.1.17). Catalysed by 3-hydroxyacyl-CoA dehydrogenase / enoyl-CoA hydratase / 3-hydroxybutyryl-CoA epimerase / enoyl-CoA isomerase: fadB.
- (S)-2-Methylbutanoyl-CoA <=> 2-Methylbut-2-enoyl-CoA. (S)-2-Methylbutanoyl-CoA + Acceptor <=> 2-Methylbut-2-enoyl-CoA + Reduced acceptor (R03172, EC 1.3.8.1). Catalysed by butyryl-CoA dehydrogenase: ACDW34_09950.
- 5'-Phosphoribosyl-N-formylglycinamide <=> 2-(Formamido)-N1-(5'-phosphoribosyl)acetamidine. ATP + 5'-Phosphoribosyl-N-formylglycinamide + L-Glutamine + H2O <=> ADP + Orthophosphate + 2-(Formamido)-N1-(5'-phosphoribosyl)acetamidine + L-Glutamate (R04463, EC 6.3.5.3). Catalysed by phosphoribosylformylglycinamidine synthase: purL (ACDW34_12165).
- 2-(Formamido)-N1-(5'-phosphoribosyl)acetamidine <=> Aminoimidazole ribotide. ATP + 2-(Formamido)-N1-(5'-phosphoribosyl)acetamidine <=> ADP + Orthophosphate + Aminoimidazole ribotide (R04208, EC 6.3.3.1). Catalysed by phosphoribosylformylglycinamidine cyclo-ligase: purM (ACDW34_05710).
- 1-(5-Phospho-D-ribosyl)-5-amino-4-imidazolecarboxylate <=> 1-(5'-Phosphoribosyl)-5-amino-4-(N-succinocarboxamide)-imidazole. ATP + 1-(5-Phospho-D-ribosyl)-5-amino-4-imidazolecarboxylate + L-Aspartate <=> ADP + Orthophosphate + 1-(5'-Phosphoribosyl)-5-amino-4-(N-succinocarboxamide)-imidazole (R04591, EC 6.3.2.6). Catalysed by phosphoribosylaminoimidazole-succinocarboxamide synthase: purC (ACDW34_17475).
- 1-(5'-Phosphoribosyl)-5-amino-4-(N-succinocarboxamide)-imidazole <=> 1-(5'-Phosphoribosyl)-5-amino-4-imidazolecarboxamide. 1-(5'-Phosphoribosyl)-5-amino-4-(N-succinocarboxamide)-imidazole <=> Fumarate + 1-(5'-Phosphoribosyl)-5-amino-4-imidazolecarboxamide (R04559, EC 4.3.2.2). Catalysed by adenylosuccinate lyase: purB (ACDW34_12730).
- 1-(5'-Phosphoribosyl)-5-amino-4-imidazolecarboxamide <=> 1-(5'-Phosphoribosyl)-5-formamido-4-imidazolecarboxamide. 10-Formyltetrahydrofolate + 1-(5'-Phosphoribosyl)-5-amino-4-imidazolecarboxamide <=> Tetrahydrofolate + 1-(5'-Phosphoribosyl)-5-formamido-4-imidazolecarboxamide (R04560, EC 2.1.2.3). Catalysed by phosphoribosylaminoimidazolecarboxamide formyltransferase / IMP cyclohydrolase: purH.
- (2S,3S)-3-Hydroxy-2-methylbutanoyl-CoA <=> 2-Methylacetoacetyl-CoA. (2S,3S)-3-Hydroxy-2-methylbutanoyl-CoA + NAD+ <=> 2-Methylacetoacetyl-CoA + NADH + H+ (R04203, EC 1.1.1.35). Catalysed by 3-hydroxyacyl-CoA dehydrogenase / enoyl-CoA hydratase / 3-hydroxybutyryl-CoA epimerase / enoyl-CoA isomerase: fadB.
- (2S,3S)-3-Hydroxy-2-methylbutanoyl-CoA <=> 2-Methylbut-2-enoyl-CoA. (2S,3S)-3-Hydroxy-2-methylbutanoyl-CoA <=> 2-Methylbut-2-enoyl-CoA + H2O (R04204, EC 4.2.1.17). Catalysed by 3-hydroxyacyl-CoA dehydrogenase / enoyl-CoA hydratase / 3-hydroxybutyryl-CoA epimerase / enoyl-CoA isomerase: fadB.
- 2-Octaprenyl-3-methyl-5-hydroxy-6-methoxy-1,4-benzoquinone <=> Ubiquinone-8. 2-Octaprenyl-3-methyl-5-hydroxy-6-methoxy-1,4-benzoquinone + S-Adenosyl-L-methionine <=> Ubiquinone-8 + S-Adenosyl-L-homocysteine (R05614, EC 2.1.1.64). Catalysed by 2-polyprenyl-6-hydroxyphenyl methylase / 3-demethylubiquinone-9 3-methyltransferase: ubiG.
- UDP-glucose <=> D-Glucose 1-phosphate. UTP + D-Glucose 1-phosphate <=> Diphosphate + UDP-glucose (R00289, EC 2.7.7.9). Catalysed by UTP--glucose-1-phosphate uridylyltransferase: galU (ACDW34_00515).

Modules complete in this genome:
- Cysteine biosynthesis, serine => cysteine (M00021)
- Shikimate pathway, phosphoenolpyruvate + erythrose-4P => chorismate (M00022)
- Tryptophan biosynthesis, chorismate => tryptophan (M00023)
- Phenylalanine biosynthesis, chorismate => phenylpyruvate => phenylalanine (M00024)
- Histidine biosynthesis, PRPP => histidine (M00026)
- Glyoxylate cycle (M00012)
- Leucine biosynthesis, 2-oxoisovalerate => 2-oxoisocaproate (M00432)
